ecoli_k12-draft (kshitijtandon/fisabio-gapseq-workshop): 2,3-dihydroxybenzoate biosynthesis
Organism: an organism or community that the file does not name
3 reactions and 3 genes.

reaction | equation | compartment | EC | gene rule | PMID
rxn01258_c0: Chorismate hydroxymutase | Chorismate <-> Isochorismate | cytosol | 5.4.4.2 | NP_415125.1 | -
rxn02177_c0: Isochorismate pyruvate-hydrolase | H2O + Isochorismate -> Pyruvate + 2,3-Dihydroxy-2,3-dihydrobenzoate | cytosol | 3.3.2.1 | NP_415127.1 | -
rxn01094_c0: 2,3-dihydro-2,3-dihydroxybenzoate:NAD+ oxidoreductase | NAD + 2,3-Dihydroxy-2,3-dihydrobenzoate <-> H+ + NADH + 2,3-Dihydroxybenzoate | cytosol | 1.3.1.28, 1.1.1.109 | NP_415128.1 | -